AGORA2 Cutibacterium acnes HL046PA1: Xenobiotics metabolism
Organism: Cutibacterium acnes HL046PA1
37 reactions and 27 genes.

reaction | equation | compartment | EC | gene rule | PMID
APOR: alcophosphamide:NAD+ oxidoreductase | Aldophosphamide + H+ + NADH <=> Alcophosphamide + NAD+ | cytosol | - | HMPREF9592_RS06110 or HMPREF9592_RS08540 or WP_002515577.1 or WP_002520084.1 or HMPREF9592_RS09665 or HMPREF9592_RS04480 | -
CBZALDDH: 2-carboxybenzaldehyde dehydrogenase | H2O + NAD+ + o-Formylbenzoic acid <=> 2 H+ + NADH + Phthalate | cytosol | - | HMPREF9592_RS07175 or WP_002517116.1 | -
HOHDNTH: 2-Hydroxy-6-oxo-6-(2-carboxyphenyl)-hexa-2,4-dienoate hydrolase | 2-Hydroxy-6-oxo-6-(2-carboxyphenyl)-hexa-2,4-dienoate + H2O <=> H+ + 2-Oxopent-4-enoate + Phthalate | cytosol | - | HMPREF9592_RS06720 | -
HOAPHDBH: 2-Hydroxy-6-oxo-(2-aminophenyl)-hexa-2,4-dienoate benzoylhydrolase | 2-Hydroxy-6-oxo-(2-aminophenyl)-hexa-2,4-dienoate + H2O <=> anthranilate + H+ + 2-Oxopent-4-enoate | cytosol | - | HMPREF9592_RS06720 | -
HOODAH: 2-Hydroxy-6-oxo-octa-2,4-dienoate acylhydrolase | 2-Hydroxy-6-oxo-octa-2,4-dienoate + H2O <=> H+ + 2-Oxopent-4-enoate + Propionate | cytosol | - | HMPREF9592_RS06720 | -
CDHNDOR: cis-1,2-dihydronaphthalene-1,2-diol:NAD+ 1,2-oxidoreductase | cis-1,2-Dihydroxy-1,2-dihydro-8-methylnaphthalene + NAD+ <=> 1,2-Dihydroxy-8-methylnaphthalene + H+ + NADH | cytosol | - | WP_002524792.1 | -
CHLAT: Acetyl-CoA:chloramphenicol O3-acetyltransferase | Acetyl-CoA + Chloramphenicol <=> Chloramphenicol 3-acetate + CoA | cytosol | - | HMPREF9592_RS05205 | -
CISDHNDOR: cis-1,2-dihydronaphthalene-1,2-diol:NAD+ 1,2-oxidoreductase | cis-1,2-Dihydroxy-1,2-dihydro-7-hydroxymethylnaphthalene + NAD+ <=> 1,2-Dihydroxy-7-hydroxymethylnaphthalene + H+ + NADH | cytosol | - | WP_002524792.1 | -
CISDHNOR: cis-1,2-dihydronaphthalene-1,2-diol:NAD+ 1,2-oxidoreductase | cis-1,2-Dihydronaphthalene-1,2-diol + NAD+ <=> Naphthalene-1,2-Diol + H+ + NADH | cytosol | - | WP_002524792.1 | -
CLPOR: cis-3-Chloro-2-propene-1-ol:NAD+ oxidoreductase | cis-3-Chloro-2-propene-1-ol + NAD+ <=> cis-3-Chloroallyl aldehyde + H+ + NADH | cytosol | - | HMPREF9592_RS09665 or HMPREF9592_RS04480 or HMPREF9592_RS06110 or WP_002515577.1 or WP_002520084.1 or HMPREF9592_RS08540 | -
CMZNH: Cyromazine hydrolase | Cyclopropylmelamine + H2O + H+ <=> N-Cyclopropylammeline + Ammonium | cytosol | - | HMPREF9592_RS10405 | -
CPAMLNH: N-Cyclopropylammeline Hydrolase | N-Cyclopropylammeline + H2O + H+ <=> N-Cyclopropylammelide + Ammonium | cytosol | - | HMPREF9592_RS10405 | -
CPALDH: N-Cyclopropylammelide Hydrolase | N-Cyclopropylammelide + H2O + H+ <=> Cyanuric acid + Cyclopropylamine | cytosol | - | HMPREF9592_RS10405 | -
DCMTHCL: Dichloromethane chloride-lyase (chloride-hydrolysing) | Dichloromethane + H2O <=> 2 Hydrochloric Acid + formaldehyde | cytosol | - | HMPREF9592_RS07730 | -
FALDOR: formaldehyde:NAD+ oxidoreductase (mycothiol-formylating) | formaldehyde + Mycothiol + NAD+ <=> H+ + NADH + S-Formylmycothiol | cytosol | - | HMPREF9592_RS07175 or WP_002517116.1 | -
DOFCAH: 5-deoxy-5-fluorocytidine aminohydrolase | 5-Deoxy-5-fluorocytidine + H2O + H+ <=> 5-Deoxy-5-fluorouridine + Ammonium | cytosol | - | HMPREF9592_RS01840 | -
DOPHOR: 2,6-dioxo-6-phenylhexanoate:NADP+ delta2-oxidoreductase | 2,6-Dioxo-6-phenylhexanoate + NADP+ <=> 2,6-Dioxo-6-phenylhexa-3-enoate + H+ + NADPH | cytosol | - | HMPREF9592_RS05125 | -
FUMNPRT: 5-fluorouridine monophosphate:diphosphate phospho-alpha-D-ribosyl-transferase | 5-Fluorouracil + H+ + 5-Phospho-alpha-D-ribose 1-diphosphate <=> 5-Fluorouridine monophosphate + Diphosphate | cytosol | - | WP_002519427.1 or WP_002515373.1 or HMPREF9592_RS10515 | -
GEMPPT: ATP:guanidinoethyyl-methyl-phosphate phosphotransferase | ATP + Guanidinoethyl methyl phosphate <=> ADP + H+ + N-Phosphoguanidinoethyl methyl phosphate | cytosol | - | HMPREF9592_RS07065 | -
HAPHM: 3-(hydroxyamino)phenol hydroxymutase | 3-Hydroxyaminophenol <=> Aminohydroquinone | cytosol | - | WP_002524539.1 | -
HMR_7038: Trichloroethanol:NAD+ Oxidoreductase | Chloral Hydrate + H+ + NADH => Trichloroethanol + H2O + NAD+ | cytosol | 1.1.1.1 | HMPREF9592_RS04480 or HMPREF9592_RS09665 or WP_002520084.1 or WP_002515577.1 or HMPREF9592_RS08540 or HMPREF9592_RS06110 | -
HMSALDOR: 4-Hydroxymethylsalicylaldehyde: NAD+ Oxidoreductase | 2-Hydroxy-4-hydroxymethyl-benzaldehyde + H2O + NAD+ <=> 4-Hydroxymethylsalicylate + 2 H+ + NADH | cytosol | - | WP_002517116.1 or HMPREF9592_RS07175 | -
HNALDOR: 1-Hydroxy-2-naphthaldehyde: NAD+ Oxidoreductase | 1-Hydroxy-2-naphthaldehyde + H2O + NAD+ <=> 1-Hydroxy-2-naphthoate + 2 H+ + NADH | cytosol | - | WP_002517116.1 or HMPREF9592_RS07175 | -
HPTHOOR: 4-hydroxy-5-phenyltetrahydro-1,3-oxazin-2-one:NAD+ oxidoreductase | 4-Hydroxy-5-phenyltetrahydro-1,3-oxazin-2-one + NAD+ <=> 5-Phenyl-1,3-oxazinane-2,4-dione + H+ + NADH | cytosol | - | HMPREF9592_RS04480 or HMPREF9592_RS09665 or HMPREF9592_RS08540 or WP_002515577.1 or WP_002520084.1 or HMPREF9592_RS06110 | -
IPOCHCCOAH: 4-Isopropenyl-2-oxy-cyclohexanecarboxyl-CoA Hydrolase | 4-Isopropenyl-2-ketocyclohexane-1-carboxyl-CoA + H2O <=> 3-Isopropenylpimelyl-CoA + H+ | cytosol | - | HMPREF9592_RS06720 | -
MDOCPPT: ATP:5-methyldeoxycytidine-5-phosphate phosphotransferase | ATP + Deoxy-5-methylcytidylate <=> 5-Methyldeoxycytidine diphosphate + ADP | cytosol | - | WP_002519292.1 | -
MSALDOR: 3-Methylsalicylaldehyde: NAD+ Oxidoreductase | H2O + 2-Hydroxy-3-methylbenzaldehyde + NAD+ <=> 3-Methylsalicylate + 2 H+ + NADH | cytosol | - | HMPREF9592_RS07175 or WP_002517116.1 | -
NPTHALDOR: 1-Naphthaldehyde: NAD+ Oxidoreductase | 1-Naphthaldehyde + H2O + NAD+ <=> alpha-Naphthoic acid + 2 H+ + NADH | cytosol | - | WP_002517116.1 or HMPREF9592_RS07175 | -
NPTHLTOR: 2-Naphthaldehyde: NAD+ Oxidoreductase | 2-Naphthaldehyde + H2O + NAD+ <=> beta-Naphthoic acid + 2 H+ + NADH | cytosol | - | HMPREF9592_RS07175 or WP_002517116.1 | -
OCHCCOAH: 6-oxocyclohex-1-ene-1-carbonyl-CoA hydrolase (decyclizing) | 6-Ketoxycyclohex-1-ene-1-carboxyl-CoA + 2 H2O <=> 3-Hydroxypimelyl-CoA + H+ | cytosol | - | HMPREF9592_RS06720 | -
OHTCOTH: 6-Oxo-2-hydroxy-7-(4-chlorophenyl)-3,8,8-trichloroocta-2E,4E,7E-trienoate hydrolase | 6-Oxo-2-hydroxy-7-(4-chlorophenyl)-3,8,8-trichloroocta-2E,4E,7E- trienoate + H2O <=> 2-(4-Chlorophenyl)-3,3-dichloropropenoate + H+ + 2-Hydroxy-3-chloropenta-2,4-dienoate | cytosol | - | HMPREF9592_RS06720 | -
PENTAMH: Pentanamide amidohydrolase | H2O + Pentanamide <=> Valeric Acid + Ammonium | cytosol | - | WP_002524674.1 or WP_002513006.1 | -
PPDMCOR: 2-phenyl-1,3-propanediol monocarbamate:NAD+ oxidoreductase | 2-Phenyl-1,3-propanediol monocarbamate + NAD+ <=> 3-Carbamoyl-2-phenylpropionaldehyde + H+ + NADH | cytosol | - | HMPREF9592_RS09665 or HMPREF9592_RS04480 or HMPREF9592_RS06110 or WP_002515577.1 or WP_002520084.1 or HMPREF9592_RS08540 | -
SOI: Styrene-oxide isomerase | Styrene oxide <=> phenylacetaldehyde | cytosol | - | WP_002515075.1 | -
TCLPOR: trans-3-Chloro-2-propene-1-ol:NAD+ oxidoreductase | NAD+ + trans-3-Chloro-2-propene-1-ol <=> H+ + NADH + trans-3-Chloroallyl aldehyde | cytosol | - | HMPREF9592_RS06110 or HMPREF9592_RS08540 or WP_002520084.1 or WP_002515577.1 or HMPREF9592_RS09665 or HMPREF9592_RS04480 | -
TIMNPOR: 6-thioinosine 5-monophosphate:NAD+ oxidoreductase | 6-Thioinosine 5-monophosphate + H2O + NAD+ <=> 6-Thioxanthine 5-monophosphate + H+ + NADH | cytosol | - | WP_002545843.1 | -
VMCNPT: ATP:viomycin O-phosphotransferase | ATP + Viomycin <=> ADP + H+ + O-Phosphoviomycin | cytosol | - | WP_002515033.1 or WP_002522165.1 | -

Genes: HMPREF9592_RS06110, HMPREF9592_RS08540, WP_002515577.1, WP_002520084.1, HMPREF9592_RS09665, HMPREF9592_RS04480, HMPREF9592_RS07175, WP_002517116.1, WP_002524792.1, HMPREF9592_RS05205, HMPREF9592_RS10405, HMPREF9592_RS07730, HMPREF9592_RS01840, HMPREF9592_RS05125, WP_002519427.1, WP_002515373.1, HMPREF9592_RS10515, HMPREF9592_RS07065, WP_002524539.1, HMPREF9592_RS06720, WP_002519292.1, WP_002524674.1, WP_002513006.1, WP_002515075.1, WP_002545843.1, WP_002515033.1, WP_002522165.1